Exchange and demand reactions in Lacticaseibacillus paracasei ATCC 334
Subsystem of KBase model GCF_000014525.1, a genome-scale metabolic model of Lacticaseibacillus paracasei ATCC 334. It holds 104 reactions.

Boundary reactions, extracellular space, leaves the system: Gly-Gln; ARSENOBETAINE; L-Serine; Amylotriose; GLCN; BET; Gly-Cys; D-Alanine; Choline sulfate; D-Mannitol; L-methionine R-oxide; Sulfoacetate; hexanesulfonate; Gly-Met; Taurine; Spermidine; Maltohexaose; L-Cysteate; gly-asp-L; N-Acetyl-D-glucosamine; CELB; Butyro-betaine; Gly-Phe; Thyminose; Glycerol-3-phosphate; Isethionate; Thiamin; D-Methionine; Sorbitol; Hg2+; Sucrose; Maltose; MOPS; Ala-His; Uracil; Ursin; Cys-Gly; L-Glutamine; L-Valine; Ala-Gln; Cd2+; LACT; L-alanylglycine; Ala-Leu; BIOT; L-Methionine S-oxide; GLUM; L-Arabinose; Pb; L-Methionine; CO2; Gly-Tyr; Carnitine; ala-L-asp-L; Gly-Leu; methanesulfonate; ala-L-glu-L; L-Lysine; Nitrate; gly-glu-L; met-L-ala-L; Xylose; L-Leucine; D-Ribose; gly-pro-L; Glycerol; L-Inositol; Putrescine; TRHL; L-Proline; ethanesulfonate; Glycine; Salicin; L-Isoleucine; Dulcose; D-Mannose; XAN; D-Serine; butanesulfonate; Choline; ala-L-Thr-L; crotonobetaine; gly-asn-L; D-Fructose.
Boundary reactions, extracellular space, both ways: Fe2+; Ca2+; O2; H+; Sulfate; Mn2+; Cl-; fe3; K+; Co2+; Phosphate; Cu2+; Zn2+; Mg; D-Glucose; NH3; Na+; H2O.
Boundary reactions, cytosol, leaves the system: Biomass; glycogen(n-1).